Lactobacillus acetotolerans strain UBA4984 (Tjmoutinho/Lactobacillus): Starch and sucrose metabolism
Organism: Lactobacillus acetotolerans
8 reactions and 9 genes.
The model file names no subsystems; reactions are grouped by the subsystem or pathway that their identifiers have in BiGG, VMH, KEGG or MetaCyc, so a group may be only a fragment of its pathway.

reaction | equation | compartment | EC | gene rule | PMID
alpha,alpha-Trehalose:orthophosphate beta-D-glucosyltransferase | Phosphate + TRHL ⇌ D-Glucose + beta-D-Glucose 1-phosphate | cytosol | 2.4.1.64 | (1600_._12_._peg_._1248 or 1600_._12_._peg_._269) and 1600_._12_._peg_._269 | -
Maltose:phosphate 1-beta-D-glucosyltransferase | Phosphate + Maltose ⇌ D-Glucose + beta-D-Glucose 1-phosphate | cytosol | 2.4.1.8 | (1600_._12_._peg_._1248 or 1600_._12_._peg_._269) and 1600_._12_._peg_._269 | -
alpha,alpha-Trehalose-6-phosphate phosphoglucohydrolase | H2O + Trehalose 6-phosphate ⇌ D-Glucose + D-glucose-6-phosphate | cytosol | 3.2.1.122, 3.2.1.93 | 1600_._12_._peg_._614 | -
Maltodextrin glucosidase (maltotriose) | H2O + Amylotriose ⇌ D-Glucose + Maltose | cytosol | 2.4.1.8, 3.2.1.20 | 1600_._12_._peg_._1246 | -
maltose glucohydrolase | H2O + Maltose → 2 D-Glucose | cytosol | 3.2.1.20 | 1600_._12_._peg_._1246 or 1600_._12_._peg_._1151 or 1600_._12_._peg_._734 | -
beta-D-Glucose 1-phosphate 1,6-phosphomutase | beta-D-Glucose 1-phosphate ⇌ beta-D-Glucose 6-phosphate | cytosol | 5.4.2.6 | 1600_._12_._peg_._1249 or 1600_._12_._peg_._1249 | -
3-phospho-D-glyceroyl-phosphate:alpha-D-glucose-1-phosphate 6-phosphotransferase | H+ + Glucose-1-phosphate + 1,3-Bisphospho-D-glycerate ⇌ 3-Phosphoglycerate + alpha-D-glucose-1,6-biphosphate | cytosol | 2.7.1.106 | 1600_._12_._peg_._1055 | -
Maltose-6'-phosphate 6-phosphoglucohydrolase | H2O + maltose-6-phosphate → D-Glucose + D-glucose-6-phosphate | cytosol | 3.2.1.122 | 1600_._12_._peg_._145 | -